ModelinRefCondition_s7p (SystemsBioinformatics/cbmpy): Nucleotide Salvage Pathway
Organism: an organism or community that the file does not name
40 reactions.
The model file names no subsystems; reactions are grouped by the subsystem or pathway that their identifiers have in BiGG, VMH, KEGG or MetaCyc, so a group may be only a fragment of its pathway.

reaction | equation | compartment | EC | gene rule | PMID
NNATr: nicotinate-nucleotide adenylyltransferase reversible | ATP + H+ + Nicotinate D-ribonucleotide <=> Diphosphate + Deamino-NAD+ | cytosol | 2.7.7.1, 2.7.7.18 | - | -
NTD7: 5'-nucleotidase (AMP) | H2O + AMP => Phosphate + Adenosine | cytosol | 3.1.3.5 | - | -
PUNP1: purine-nucleoside phosphorylase (Adenosine) | Phosphate + Adenosine <=> Adenine + alpha-D-Ribose 1-phosphate | cytosol | 2.4.2.1 | - | -
ADPT: adenine phosphoribosyltransferase | Adenine + 5-Phospho-alpha-D-ribose 1-diphosphate => Diphosphate + AMP | cytosol | 2.4.2.7, 2.4.2.8 | - | -
RNDR4: ribonucleoside-diphosphate reductase (UDP) | UDP + Reduced thioredoxin => H2O + dUDP + Oxidized thioredoxin | cytosol | 1.17.4.1 | - | -
NDPK6: nucleoside-diphosphate kinase (ATP_dUDP) | ATP + dUDP <=> ADP + dUTP | cytosol | 2.7.4.6 | - | -
URIDK2r: uridylate kinase (dUMP) | ATP + dUMP <=> ADP + dUDP | cytosol | 2.7.4.13, 2.7.4.4, 2.7.4.9 | - | -
TMDS: thymidylate synthase | 5,10-Methylenetetrahydrofolate + dUMP => 7,8-Dihydrofolate + dTMP | cytosol | 2.1.1.45 | - | -
DTMPK: dTMP kinase | ATP + dTMP <=> ADP + dTDP | cytosol | 2.7.4.12, 2.7.4.13, 2.7.4.9 | - | -
NDPK4: nucleoside-diphosphate kinase (ATP_dTDP) | ATP + dTDP <=> ADP + dTTP | cytosol | 2.7.4.6 | - | -
NDPK2: nucleoside-diphosphate kinase (ATP_UDP) | ATP + UDP <=> ADP + UTP | cytosol | 2.7.4.6 | - | -
NTPP8: Nucleoside triphosphate pyrophosphorylase (utp) | H2O + UTP => H+ + Diphosphate + UMP | cytosol | 3.6.1.8, 3.6.1.9 | - | -
UMPK: UMP kinase | ATP + UMP <=> ADP + UDP | cytosol | 2.7.4.14, 2.7.4.22, 2.7.4.4 | - | -
NDPK1: nucleoside-diphosphate kinase (ATP_GDP) | ATP + GDP <=> ADP + GTP | cytosol | 2.7.4.6 | - | -
PYK3: pyruvate kinase(3) | H+ + GDP + Phosphoenolpyruvate => GTP + Pyruvate | cytosol | 2.7.1.40 | - | -
PYK2: pyruvate kinase(2) | H+ + Phosphoenolpyruvate + UDP => Pyruvate + UTP | cytosol | 2.7.1.40 | - | -
GUACYC: guanylate cyclase | GTP => Diphosphate + 3',5'-Cyclic GMP | cytosol | 4.6.1.1, 4.6.1.2 | - | -
ADPRDP: ADPribose diphosphatase | H2O + ADPribose => 2 H+ + AMP + alpha-D-Ribose 5-phosphate | cytosol | 3.6.1.13 | - | -
TMDK1: thymidine kinase (ATP_thymidine) | ATP + Thymidine => ADP + H+ + dTMP | cytosol | 2.7.1.145, 2.7.1.21 | - | -
NTPP9: Nucleoside triphosphate pyrophosphorylase (itp) | ITP + H2O => IMP + Diphosphate + H+ | cytosol | 3.6.1.-, 3.6.1.8, 3.6.1.9 | - | -
RNDR2: ribonucleoside-diphosphate reductase (GDP) | GDP + Reduced thioredoxin => H2O + dGDP + Oxidized thioredoxin | cytosol | 1.17.4.1 | - | -
NDPK5: nucleoside-diphosphate kinase (ATP_dGDP) | ATP + dGDP <=> ADP + dGTP | cytosol | 2.7.4.6 | - | -
NTPTP1: Nucleoside triphosphate tripolyhydrolase | H2O + dGTP => Inorganic triphosphate + Deoxyguanosine | cytosol | 3.1.5.1 | - | -
RNDR1: ribonucleoside-diphosphate reductase (ADP) | ADP + Reduced thioredoxin => H2O + dADP + Oxidized thioredoxin | cytosol | 1.17.4.1 | - | -
NDPK8: nucleoside-diphosphate kinase (ATP_dADP) | ATP + dADP <=> ADP + dATP | cytosol | 2.7.4.6 | - | -
CYTK1: cytidylate kinase (CMP) | ATP + CMP <=> ADP + CDP | cytosol | 2.7.4.14, 2.7.4.25 | - | -
NDPK3: nucleoside-diphosphate kinase (ATP_CDP) | ATP + CDP <=> ADP + CTP | cytosol | 2.7.4.6 | - | -
NTPP4: Nucleoside triphosphate pyrophosphorylase (ctp) | H2O + CTP => H+ + Diphosphate + CMP | cytosol | 3.6.1.65, 3.6.1.8, 3.6.1.9 | - | -
PYK4: pyruvate kinase(4) | H+ + CDP + Phosphoenolpyruvate => Pyruvate + CTP | cytosol | 2.7.1.40 | - | -
RNDR3: ribonucleoside-diphosphate reductase (CDP) | CDP + Reduced thioredoxin => H2O + dCDP + Oxidized thioredoxin | cytosol | 1.17.4.1 | - | -
NDPK7: nucleoside-diphosphate kinase (ATP_dCDP) | ATP + dCDP <=> ADP + dCTP | cytosol | 2.7.4.6 | - | -
DCTPD: dCTP deaminase | H+ + H2O + dCTP => Ammonium + dUTP | cytosol | 3.5.4.13 | - | -
NTD4: 5'-nucleotidase (CMP) | H2O + CMP => Phosphate + Cytidine | cytosol | 3.1.3.5, 3.1.3.91 | - | -
ADK1: adenylate kinase | ATP + AMP <=> 2 ADP | cytosol | 2.7.4.3 | - | -
NTPP2: Nucleoside triphosphate pyrophosphorylase (gtp) | H2O + GTP => H+ + Diphosphate + GMP | cytosol | 3.6.1.-, 3.6.1.8, 3.6.1.9 | - | -
GK1: guanylate kinase (GMP_ATP) | ATP + GMP <=> ADP + GDP | cytosol | 2.7.4.8 | - | -
ADNCYC: adenylate cyclase | ATP => Diphosphate + 3',5'-Cyclic AMP, Adenosine 3[-,5[-cyclic monophosphate, Cyclic adenylic acid | cytosol | 4.6.1.1 | - | -
AMPN: AMP nucleosidase | H2O + AMP => alpha-D-Ribose 5-phosphate + Adenine | cytosol | 3.2.2.4 | - | -
CSND: Cytosine deaminase | H+ + H2O + Cytosine => Ammonium + Uracil | cytosol | 3.5.4.1 | - | -
UPPRT: uracil phosphoribosyltransferase | 5-Phospho-alpha-D-ribose 1-diphosphate + Uracil => Diphosphate + UMP | cytosol | 2.4.2.9 | - | -